One subsystem of Paracoccus_denitrificans (SergioBordel/ModelParacoccus), a genome-scale metabolic model of Paracoccus denitrificans: 3 reactions and 4 genes.
The model file names no subsystems; reactions are grouped by the subsystem or pathway that their identifiers have in BiGG, VMH, KEGG or MetaCyc, so a group may be only a fragment of its pathway.

- NADH + H+ + Aldophosphamide ⇌ NAD + Alcophosphamide in the cytosol_0. alcophosphamide:NAD+ oxidoreductase (EC 1.1.1.1), encoded by 6666666.653812.peg.245 or 6666666.653812.peg.4723 or 6666666.653812.peg.295 or 6666666.653812.peg.2426.
- NAD + 4-Hydroxy-5-phenyltetrahydro-1,3-oxazin-2-one ⇌ NADH + H+ + 5-Phenyl-1,3-oxazinane-2,4-dione in the cytosol_0. 4-hydroxy-5-phenyltetrahydro-1,3-oxazin-2-one:NAD+ oxidoreductase (EC 1.1.1.1), encoded by 6666666.653812.peg.245 or 6666666.653812.peg.4723 or 6666666.653812.peg.295 or 6666666.653812.peg.2426.
- NAD + 2-Phenyl-1,3-propanediol monocarbamate ⇌ NADH + H+ + 3-Carbamoyl-2-phenylpropionaldehyde in the cytosol_0. 2-phenyl-1,3-propanediol monocarbamate:NAD+ oxidoreductase (EC 1.1.1.1), encoded by 6666666.653812.peg.245 or 6666666.653812.peg.4723 or 6666666.653812.peg.295 or 6666666.653812.peg.2426.

Subsystem: Drug metabolism - cytochrome P450